Path2Models BMID000000141175: Polycyclic aromatic hydrocarbon degradation
Organism: Listeria seeligeri serovar 1/2b (strain ATCC 35967 / DSM 20751 / CIP 100100 / SLCC 3954)
1 reaction.
The model assigns no subsystems; reactions are grouped by the KEGG pathway of their KEGG reaction, so a group may be only a fragment of its pathway. Arrows are two-way because the pipeline did not curate directions.

- 2 H(+) + 3-carboxy-cis,cis-muconate(3-) <-> 3,4-dihydroxybenzoate + dioxygen in the intracellular. Protocatechuate:oxygen 3,4-oxidoreductase (decyclizing) (EC 1.13.11.3), no gene assigned.